One subsystem of Pseudomonas_putida_GB-1_SEED_model (yw595/SEED), a genome-scale metabolic model of Pseudomonas putida: 9 reactions and 10 genes.

1. 5,10-Methylenetetrahydrofolate:3-methyl-2-oxobutanoate, EC 2.1.2.11
   H2O + 3-Methyl-2-oxobutanoate + 5-10-Methylenetetrahydrofolate <-> Tetrahydrofolate + 2-Dehydropantoate  (cytosol)
   Genes: (peg.1819) or (peg.4668)

2. (R)-Pantoate:NADP+ 2-oxidoreductase, EC 1.1.1.169
   NADP + Pantoate <-> NADPH + H+ + 2-Dehydropantoate  (cytosol)
   Genes: (peg.1913) or (peg.4468) or (peg.4646)

3. (R)-Pantoate:beta-alanine ligase (AMP-forming), EC 6.3.2.1
   ATP + beta-Alanine + Pantoate -> PPi + AMP + PAN  (cytosol)
   Genes: peg.4669

4. ATP:pantothenate 4'-phosphotransferase, EC 2.7.1.33
   ATP + PAN <-> ADP + 4-phosphopantothenate  (cytosol)
   Genes: peg.463

5. phosphopantothenate-cysteine ligase, EC 6.3.2.5
   CTP + L-Cysteine + 4-phosphopantothenate -> PPi + CMP + (R)-4'-Phosphopantothenoyl-L-cysteine  (cytosol)
   Genes: peg.5301

6. N-[(R)-4'-Phosphopantothenoyl]-L-cysteine carboxy-lyase, EC 4.1.1.36
   H+ + (R)-4'-Phosphopantothenoyl-L-cysteine -> CO2 + Phosphopantetheine  (cytosol)
   Genes: peg.5301

7. ATP:pantetheine-4'-phosphate adenylyltransferase, EC 2.7.7.3
   ATP + Phosphopantetheine <-> PPi + Dephospho-CoA  (cytosol)
   Genes: peg.5141

8. ATP:dephospho-CoA 3'-phosphotransferase, EC 2.7.1.24
   ATP + Dephospho-CoA -> ADP + CoA  (cytosol)
   Genes: peg.672

9. (R)-4'-Phosphopantothenate:L-cysteine ligase, EC 6.3.2.5
   ATP + L-Cysteine + 4-phosphopantothenate -> PPi + AMP + (R)-4'-Phosphopantothenoyl-L-cysteine  (cytosol)
   Genes: peg.5301

Genes: peg.1819, peg.4668, peg.672, peg.5301, peg.4669, peg.463, peg.5141, peg.1913, peg.4468, peg.4646

Subsystem: Coenzyme A Biosynthesis